iCN718 strain model 470.1288: Fatty acid biosynthesis
Organism: Acinetobacter baumannii strain 470.1288
4 reactions and 16 genes.

1. Acetyl-CoA carboxylase (ACCOAC), EC 6.4.1.2
   Acetyl-CoA + ATP C10H12N5O13P3 + Bicarbonate -> ADP C10H12N5O10P2 + H+ + Malonyl CoA C24H33N7O19P3S + Phosphate  (cytosol)
   Genes: (ABAYE0614 or ABAYE1537 or ABAYE1538 or ABAYE3153) and (ABAYE1537 or ABAYE2291 or ABAYE2438)

2. Malonyl-CoA-ACP transacylase (MCOATA), EC 2.3.1.-, 2.3.1.0, 2.3.1.39
   Acyl carrier protein + Malonyl CoA C24H33N7O19P3S -> CoA + Malonyl-[acyl-carrier protein]  (cytosol)
   Genes: ABAYE2227 or ABAYE2993

3. Acetyl-CoA ACP transacylase (ACOATA), EC 2.3.1.-, 2.3.1.179, 2.3.1.180
   Acyl carrier protein + Acetyl-CoA -> Acetyl-ACP + CoA  (cytosol)
   Genes: ABAYE2562

4. PPACO
   Acyl carrier protein + Propanoyl-CoA -> CoA + Propanoyl-ACP  (cytosol)
   Genes: ABAYE1514 or ABAYE1706 or ABAYE2246 or (ABAYE2992 and ABAYE3250 and ABAYE2951 and ABAYE2562 and ABAYE1586)